1121114.32.PATRIC.KEGGprot.bhi (csbl/cdifficile_diet_interactions): Fatty acid biosynthesis
Organism: an organism or community that the file does not name
25 reactions and 23 genes.
The model file names no subsystems; reactions are grouped by the subsystem or pathway that their identifiers have in BiGG, VMH, KEGG or MetaCyc, so a group may be only a fragment of its pathway.
Gene identifiers with a prefix, such as lfr:LC40_0226, appear to be sequence matches in KEGG and can belong to other species.

1. ACCOACr, EC 6.4.1.2
   Acetyl-CoA + H2CO3 + ATP -> Malonyl-CoA + ADP + Phosphate + H+  (cytosol)
   Genes: lfr:LC40_0226 or bpro:PMF13cell1_04752 or bpro:PMF13cell1_04754

2. 3-Oxo-Dodecanoyl-[Acyl-Carrier Protein] Reductase, EC 1.1.1.100, 2.3.1.85, 2.3.1.86
   D-3-Hydroxydodecanoyl-[acp] + NADP <-> 3-oxododecanoyl-acp + NADPH  (cytosol)
   Genes: byl:A4V09_17560 or cbol:CGC65_09745 or dwd:DSCW_59070 or spho:C3E99_12395 or palb:EJC50_17950 or bpro:PMF13cell1_04756

3. 3-oxo-dodecanoyl-[acyl-carrier protein] synthase, EC 2.3.1.179, 2.3.1.180, 2.3.1.41
   Decanoyl-ACP + Malonyl-acyl-carrierprotein- <-> CO2 + 3-oxododecanoyl-acp + ACP  (cytosol)
   Genes: brw:GOP56_03990 or bpro:PMF13cell1_04755 or bmal:DM55_4306 or sfu:Sfum_2631

4. Fatty-Acyl-Acp Hydrolase (N-C8:0), EC 3.1.2.-, 3.1.2.14
   Octanoyl-ACP + H2O <-> octanoate + ACP + H+  (cytosol)
   Genes: bpro:PMF13cell1_00590

5. Fatty-Acyl-Acp Hydrolase (N-C10:0), EC 3.1.2.-, 3.1.2.14
   Decanoyl-ACP + H2O <-> Decanoate + H+ + ACP  (cytosol)
   Genes: bpro:PMF13cell1_00590

6. 3.1.2.21-RXN, EC 3.1.2.14
   Dodecanoyl-ACP + H2O <-> ddca + H+ + ACP  (cytosol)
   Genes: bpro:PMF13cell1_00590

7. 3-oxo-hexanoyl-[acyl-carrier protein] synthase, EC 2.3.1.179, 2.3.1.180, 2.3.1.41
   Butyryl-ACP + Malonyl-acyl-carrierprotein- <-> CO2 + 3-Oxohexanoyl-[acp] + ACP  (cytosol)
   Genes: brw:GOP56_03990 or bpro:PMF13cell1_04755 or bmal:DM55_4306 or sfu:Sfum_2631

8. 3-Hydroxyhexanoyl-[Acyl-Carrier Protein] Reductase, EC 1.1.1.100, 2.3.1.85, 2.3.1.86
   D-3-Hydroxyhexanoyl-[acp] + NADP <-> 3-Oxohexanoyl-[acp] + NADPH  (cytosol)
   Genes: byl:A4V09_17560 or cbol:CGC65_09745 or dwd:DSCW_59070 or spho:C3E99_12395 or palb:EJC50_17950 or bpro:PMF13cell1_04756

9. 3-oxo-decanoyl-[acyl-carrier protein] synthase, EC 2.3.1.179, 2.3.1.180, 2.3.1.41
   Octanoyl-ACP + Malonyl-acyl-carrierprotein- <-> 3-oxodecanoyl-acp + CO2 + ACP  (cytosol)
   Genes: brw:GOP56_03990 or bpro:PMF13cell1_04755 or bmal:DM55_4306 or sfu:Sfum_2631

10. Beta-Ketoacyl-Acp Synthetase, EC 2.3.1.179, 2.3.1.180, 2.3.1.41
   Dodecanoyl-ACP + Malonyl-acyl-carrierprotein- <-> CO2 + 3-oxotetradecanoyl-acp + ACP  (cytosol)
   Genes: brw:GOP56_03990 or bpro:PMF13cell1_04755 or bmal:DM55_4306 or sfu:Sfum_2631

11. 3-Oxo-Meristoyl-[Acyl-Carrier Protein] Reductase, EC 1.1.1.100, 2.3.1.85, 2.3.1.86
   HMA + NADP <-> 3-oxotetradecanoyl-acp + NADPH  (cytosol)
   Genes: byl:A4V09_17560 or cbol:CGC65_09745 or dwd:DSCW_59070 or spho:C3E99_12395 or palb:EJC50_17950 or bpro:PMF13cell1_04756

12. 3-oxo-octanoyl-[acyl-carrier protein] synthase, EC 2.3.1.179, 2.3.1.180, 2.3.1.41
   Hexanoyl-ACP + H+ + Malonyl-acyl-carrierprotein- <-> 3-oxooctanoyl-acp + CO2 + ACP  (cytosol)
   Genes: brw:GOP56_03990 or bpro:PMF13cell1_04755 or bmal:DM55_4306 or sfu:Sfum_2631

13. Acetoacetyl-[Acyl-Carrier Protein] Synthase, EC 2.3.1.179, 2.3.1.180, 2.3.1.41
   Acetyl-ACP + Malonyl-acyl-carrierprotein- <-> Acetoacetyl-ACP + CO2 + ACP  (cytosol)
   Genes: brw:GOP56_03990 or bpro:PMF13cell1_04755 or bmal:DM55_4306 or sfu:Sfum_2631

14. 3-Oxoacyl-[Acyl-Carrier-Protein] Synthase Homolog, EC 2.3.1.-, 2.3.1.179, 2.3.1.41
   hexadecanoyl-acp + H+ + Malonyl-acyl-carrierprotein- <-> 3-Oxostearoyl-[acp] + CO2 + ACP  (cytosol)
   Genes: brw:GOP56_03990 or bpro:PMF13cell1_04755 or bmal:DM55_4306 or sfu:Sfum_2631

15. Acyl-Coenzyme A Ligase, EC 6.2.1.3
   Palmitate + ATP + CoA -> PPi + AMP + H+ + Palmitoyl-CoA  (cytosol)
   Genes: cdy:F3K33_18190 or pih:UB51_18945 or bpro:PMF13cell1_02380 or bpro:PMF13cell1_04210 or tbh:Tbon_00415 or bgm:CAL15_20670

16. Fatty-Acid Synthase, EC 2.3.1.85, 2.3.1.86, 4.2.1.58
   (R)-3-Hydroxyoctanoyl-[acyl-carrier protein] <-> (2E)-Octenoyl-[acp] + H2O  (cytosol)
   Genes: deo:CAY53_11710 or bpro:PMF13cell1_04753

17. Trans Oct-2-Enoyl-[Acp] Reductase, EC 1.3.1.9, 2.3.1.86
   NAD + Octanoyl-ACP <-> NADH + H+ + (2E)-Octenoyl-[acp]  (cytosol)
   Genes: bpro:PMF13cell1_03010

18. Fatty-Acid Synthase, EC 2.3.1.85, 2.3.1.86, 4.2.1.58
   D-3-Hydroxyhexanoyl-[acp] <-> (2E)-Hexenoyl-[acp] + H2O  (cytosol)
   Genes: deo:CAY53_11710 or bpro:PMF13cell1_04753

19. Trans Hex-2-Enoyl-[Acp]-Reductase, EC 1.3.1.9, 2.3.1.86
   NAD + Hexanoyl-ACP <-> NADH + H+ + (2E)-Hexenoyl-[acp]  (cytosol)
   Genes: bpro:PMF13cell1_03010

20. Fatty-Acid Synthase, EC 2.3.1.85, 2.3.1.86, 4.2.1.58
   (R)-3-Hydroxydecanoyl-[acyl-carrier protein] <-> (2E)-Decenoyl-[acp] + H2O + H+  (cytosol)
   Genes: deo:CAY53_11710 or bpro:PMF13cell1_04753

21. Crotonoyl-[Acyl-Carrier-Protein] Hydratase, EC 4.2.1.58
   (R)-3-Hydroxybutanoyl-[acyl-carrier protein] <-> But-2-enoyl-[acyl-carrier protein] + H2O  (cytosol)
   Genes: deo:CAY53_11710 or bpro:PMF13cell1_04753

22. Fatty-Acid Synthase, EC 2.3.1.85, 2.3.1.86, 4.2.1.58
   D-3-Hydroxydodecanoyl-[acp] <-> (2E)-Dodecenoyl-[acp] + H2O  (cytosol)
   Genes: deo:CAY53_11710 or bpro:PMF13cell1_04753

23. Trans Dodec-2-Enoyl-[Acp] Reductase, EC 1.3.1.9, 2.3.1.86
   NAD + Dodecanoyl-ACP <-> NADH + 2 H+ + (2E)-Dodecenoyl-[acp]  (cytosol)
   Genes: bpro:PMF13cell1_03010

24. Fatty-Acid Synthase, EC 2.3.1.85, 2.3.1.86, 4.2.1.59
   HMA <-> (2E)-Tetradecenoyl-[acp] + H2O  (cytosol)
   Genes: deo:CAY53_11710 or bpro:PMF13cell1_04753

25. Fatty-Acid Synthase, EC 2.3.1.85, 2.3.1.86, 4.2.1.61
   R-3-hydroxypalmitoyl-acyl-carrierprotein- + 2 H+ <-> (2E)-Hexadecenoyl-[acp] + H2O  (cytosol)
   Genes: deo:CAY53_11710 or bpro:PMF13cell1_04753

Genes: lfr:LC40_0226, bpro:PMF13cell1_04752, bpro:PMF13cell1_04754, byl:A4V09_17560, cbol:CGC65_09745, dwd:DSCW_59070, spho:C3E99_12395, palb:EJC50_17950, bpro:PMF13cell1_04756, bpro:PMF13cell1_00590, cdy:F3K33_18190, pih:UB51_18945, bpro:PMF13cell1_02380, bpro:PMF13cell1_04210, tbh:Tbon_00415, bgm:CAL15_20670, brw:GOP56_03990, bpro:PMF13cell1_04755, bmal:DM55_4306, sfu:Sfum_2631, deo:CAY53_11710, bpro:PMF13cell1_04753, bpro:PMF13cell1_03010